AGORA2 Escherichia coli NA114: Heme synthesis
Organism: Escherichia coli NA114
9 reactions and 11 genes.

reaction | equation | compartment | EC | gene rule | PMID
FCLTc: Ferrochelatase, Cytosol | Fe2+ + Protoporphyrin → 2 H+ + Protoheme | cytosol | - | ECNA114_RS02205 | -
HEMEOS: Heme O synthase | Farnesyl diphosphate + H2O + Protoheme → Heme O + Diphosphate | cytosol | 2.5.1.- | ECNA114_RS02455 | -
G1SAT: glutamate-1-semialdehyde aminotransferase | L-Glutamate 1-semialdehyde ⇌ 5-Amino-4-oxopentanoate | cytosol | 5.4.3.8 | ECNA114_RS07935 | -
PPBNGS: Porphobilinogen Synthase | 2 5-Amino-4-oxopentanoate → 2 H2O + H+ + Porphobilinogen | cytosol | 4.2.1.24 | ECNA114_RS02745 | -
HMBS: Hydroxymethylbilane Synthase | H2O + 4 Porphobilinogen → Hydroxymethylbilane + 4 Ammonium | cytosol | 2.5.1.61, 4.3.1.8 | ECNA114_RS22215 | -
UPP3S: Uroporphyrinogen-Iii Synthase | Hydroxymethylbilane → H2O + Uroporphyrinogen III | cytosol | 4.2.1.75 | (WP_000026072.1 or ECNA114_RS22210) or (ECNA114_RS02875 or WP_001275894.1) | -
UPPDC1: Uroporphyrinogen Decarboxylase (Uroporphyrinogen Iii) | 4 H+ + Uroporphyrinogen III → 4 CO2 + Coproporphyrinogen III | cytosol | 4.1.1.37 | ECNA114_RS25445 | -
CPPPGO: Coproporphyrinogen Oxidase (O2 Required) | Coproporphyrinogen III + 2 H+ + O2 → 2 CO2 + 2 H2O + Protoporphyrinogen IX | cytosol | 1.3.3.3 | ECNA114_RS11440 | -
UPPDC2b: uroporphyrinogen decarboxylase (uroporphyrinogen I) | UroporphyrinogenI + 4 H+ → 4 CO2 + Coproporphyrinogen I | cytosol | 4.1.1.37 | ECNA114_RS25445 | -

Genes: ECNA114_RS11440, ECNA114_RS02205, ECNA114_RS07935, ECNA114_RS02455, ECNA114_RS22215, ECNA114_RS02745, WP_000026072.1, ECNA114_RS22210, ECNA114_RS02875, WP_001275894.1, ECNA114_RS25445